One subsystem of Path2Models BMID000000141449, a genome-scale metabolic model of Thioalkalivibrio sp. (strain HL-EbGR7): 18 reactions and 25 genes.
The model assigns no subsystems; reactions are grouped by the KEGG pathway of their KEGG reaction, so a group may be only a fragment of its pathway. Arrows are two-way because the pipeline did not curate directions.

1. Acetyl-CoA:acetyl-CoA C-acetyltransferase, EC 2.3.1.16, 2.3.1.9
   CoA + acetoacetyl-CoA(4-) ⇌ 2 acetyl-CoA(4-)  (intracellular)
   Genes: Tgr7_1514
   KEGG R00238

2. 1-Deoxy-D-xylulose-5-phosphate pyruvate-lyase (carboxylating), EC 2.2.1.7
   H(+) + pyruvate + D-glyceraldehyde 3-phosphate ⇌ CO(2) + 1-deoxy-D-xylulose 5-phosphate(2-)  (intracellular)
   Genes: Tgr7_0832 or MetaCyc_GH5B_835_MONOMER
   KEGG R05636

3. 1-Deoxy-D-xylulose-5-phosphate isomeroreductase, EC 1.1.1.267
   H(+) + NADPH + 1-deoxy-D-xylulose 5-phosphate(2-) ⇌ 2-C-methyl-D-erythritol 4-phosphate(2-) + NADP(+)  (intracellular)
   Genes: Tgr7_1165 or MetaCyc_GH5B_1182_MONOMER
   KEGG R05688

4. CTP: 2-C-Methyl-D-erythritol 4-phosphate cytidylyltransferase, EC 2.7.7.60
   H(+) + diphosphate(3-) + 4-CDP-2-C-methyl-D-erythritol(2-) ⇌ H(+) + 2-C-methyl-D-erythritol 4-phosphate(2-) + CTP(3-)  (intracellular)
   Genes: Tgr7_1186 or MetaCyc_GH5B_1203_MONOMER
   KEGG R05633

5. dimethyallyl diphosphate:NADP+ oxidoreductase, EC 1.17.1.2
   Dimethylallyl diphosphate + H2O + NADP(+) ⇌ H(+) + NADPH + 1-hydroxy-2-methyl-2-(E)-butenyl 4-diphosphate  (intracellular)
   Genes: Tgr7_3219 or MetaCyc_GH5B_3269_MONOMER
   KEGG R07219

6. (E)-4-hydroxy-3-methylbut-2-en-1-yl-diphosphate:oxidized ferredoxin oxidoreductase (hydrating), EC 1.17.7.1
   H(+) + 2-C-methyl-D-erythritol 2,4-cyclic diphosphate(2-) + 2 reduced ferredoxin ⇌ 2 oxidized ferredoxin + H2O + 1-hydroxy-2-methyl-2-(E)-butenyl 4-diphosphate  (intracellular)
   Genes: Tgr7_1326 or MetaCyc_GH5B_1347_MONOMER
   KEGG R08689

7. R08210, EC 1.17.1.2
   Dimethylallyl diphosphate + H2O + NAD(+) ⇌ H(+) + NADH(2-) + 1-hydroxy-2-methyl-2-(E)-butenyl 4-diphosphate  (intracellular)
   Genes: Tgr7_3219
   KEGG R08210

8. isopentenyl-diphosphate:NAD(P)+ oxidoreductase, EC 1.17.1.2
   H2O + NADP(+) + Isopentenyl diphosphate ⇌ H(+) + NADPH + 1-hydroxy-2-methyl-2-(E)-butenyl 4-diphosphate  (intracellular)
   Genes: Tgr7_3219 or MetaCyc_GH5B_3269_MONOMER
   KEGG R05884

9. isopentenyl-diphosphate:NAD+ oxidoreductase, EC 1.17.1.2
   H2O + NAD(+) + Isopentenyl diphosphate ⇌ H(+) + NADH(2-) + 1-hydroxy-2-methyl-2-(E)-butenyl 4-diphosphate  (intracellular)
   Genes: Tgr7_3219
   KEGG R08209

10. geranylgeranyl reductase, EC 1.3.1.83
   H(+) + Geranylgeranyl diphosphate + 3 NADPH ⇌ 3 NADP(+) + Phytyl diphosphate  (intracellular)
   Genes: MetaCyc_GH5B_535_MONOMER or MetaCyc_GH5B_2238_MONOMER
   KEGG R02063

11. ATP:4-(Cytidine 5'-diphospho)-2-C-methyl-D-erythritol 2-phosphotransferase, EC 2.7.1.148
   H(+) + 4-CDP-2-C-methyl-D-erythritol 2-phosphate + ADP ⇌ 4-CDP-2-C-methyl-D-erythritol(2-) + ATP  (intracellular)
   Genes: Tgr7_0526 or MetaCyc_GH5B_526_MONOMER
   KEGG R05634

12. 2-Phospho-4-(cytidine 5'-diphospho)-2-C-methyl-D-erythritol CMP-lyase (cyclizing), EC 4.6.1.12
   4-CDP-2-C-methyl-D-erythritol 2-phosphate ⇌ 2-C-methyl-D-erythritol 2,4-cyclic diphosphate(2-) + CMP  (intracellular)
   Genes: Tgr7_1187 or MetaCyc_GH5B_1204_MONOMER
   KEGG R05637

13. Isopentenyl-diphosphate delta3-delta2-isomerase, EC 5.3.3.2
   Dimethylallyl diphosphate ⇌ Isopentenyl diphosphate  (intracellular)
   KEGG R01123

14. GPPSYN-RXN, EC 2.5.1.1, 2.5.1.10, 2.5.1.29
   Dimethylallyl diphosphate + Isopentenyl diphosphate ⇌ Geranyl diphosphate + diphosphate(3-)  (intracellular)
   Genes: Tgr7_0833 or MetaCyc_GH5B_836_MONOMER
   KEGG R01658

15. Geranyl-diphosphate:isopentenyl-diphosphate geranyltrans-transferase, EC 2.5.1.1, 2.5.1.10, 2.5.1.29
   Geranyl diphosphate + Isopentenyl diphosphate ⇌ diphosphate(3-) + Farnesyl diphosphate  (intracellular)
   Genes: Tgr7_0833 or MetaCyc_GH5B_836_MONOMER
   KEGG R02003

16. (2E,6E)-farnesyl-diphosphate:isopentenyl-diphosphate cistransferase (adding 8 isopentenyl units), EC 2.5.1.31
   Farnesyl diphosphate + 8 Isopentenyl diphosphate ⇌ 8 diphosphate(3-) + Undecaprenyl diphosphate  (intracellular)
   Genes: Tgr7_1163 or MetaCyc_GH5B_1180_MONOMER
   KEGG R06447

17. (2E,6E)-farnesyl-diphosphate:isopentenyl-diphosphate farnesyltranstransferase (adding 4 isopentenyl units), EC 2.5.1.30
   Farnesyl diphosphate + 4 Isopentenyl diphosphate ⇌ 4 diphosphate(3-) + all-trans-Heptaprenyl diphosphate  (intracellular)
   Genes: Tgr7_2908 or MetaCyc_GH5B_2954_MONOMER
   KEGG R09247

18. (2E,6E)-farnesyl-diphosphate:isopentenyl-diphosphate farnesyltranstransferase (adding 5 isopentenyl units), EC 2.5.1.90
   Farnesyl diphosphate + 5 Isopentenyl diphosphate ⇌ 5 diphosphate(3-) + all-trans-Octaprenyl diphosphate  (intracellular)
   Genes: Tgr7_3205 or MetaCyc_GH5B_3255_MONOMER
   KEGG R09248

Subsystem: Terpenoid backbone biosynthesis